Purine and Pyrimidine Biosynthesis in an organism or community that the file does not name
Subsystem of SRR9222102.asm1 (Gibbons-Lab/2021_microbiome_course_data), a genome-scale metabolic model of an organism or community that the file does not name. It holds 25 reactions and 33 genes.
The model file names no subsystems; reactions are grouped by the subsystem or pathway that their identifiers have in BiGG, VMH, KEGG or MetaCyc, so a group may be only a fragment of its pathway.

1. Adenylosuccinate synthase (ADSS), EC 6.3.4.4
   L-Aspartate + GTP + IMP => N6-(1,2-Dicarboxyethyl)-AMP + GDP + 2 H+ + Phosphate  (cytosol)
   Genes: k141_72_117
   Rhea 15753, 15754; KEGG R01135; MetaNetX MNXR95495

2. Adenylsuccinate lyase (ADSL1r), EC 4.3.2.2
   N6-(1,2-Dicarboxyethyl)-AMP <=> AMP + Fumarate  (cytosol)
   Genes: k141_72_120
   Rhea 16853, 16854; KEGG R01083; MetaNetX MNXR95493

3. Adenylosuccinate lyase (ADSL2r), EC 4.3.2.2
   (S)-2-[5-Amino-1-(5-phospho-D-ribosyl)imidazole-4-carboxamido]succinate <=> 5-Amino-1-(5-Phospho-D-ribosyl)imidazole-4-carboxamide + Fumarate  (cytosol)
   Genes: k141_72_120
   Rhea 23920, 23921; KEGG R04559; MetaNetX MNXR108966

4. Phosphoribosylaminoimidazolecarboxamide formyltransferase (AICART), EC 2.1.2.3
   10-Formyltetrahydrofolate + 5-Amino-1-(5-Phospho-D-ribosyl)imidazole-4-carboxamide <=> 5-Formamido-1-(5-phospho-D-ribosyl)imidazole-4-carboxamide + 5,6,7,8-Tetrahydrofolate  (cytosol)
   Genes: k141_47_125 or k141_80_189
   Rhea 22192, 22193; KEGG R04560; MetaNetX MNXR95639

5. IMP cyclohydrolase (IMPC), EC 2.1.2.3, 3.5.4.10
   H2O + IMP <=> 5-Formamido-1-(5-phospho-D-ribosyl)imidazole-4-carboxamide  (cytosol)
   Genes: k141_47_125 or k141_80_189
   Rhea 18445, 18446; KEGG R01127; MetaNetX MNXR100783

6. Phosphoribosylglycinamide formyltransferase (GARFT), EC 2.1.2.2
   10-Formyltetrahydrofolate + N1-(5-Phospho-D-ribosyl)glycinamide <=> N2-Formyl-N1-(5-phospho-D-ribosyl)glycinamide + H+ + 5,6,7,8-Tetrahydrofolate  (cytosol)
   Genes: k141_6_14 or k141_80_187 or k141_80_188
   Rhea 15053, 15054; KEGG R04325; MetaNetX MNXR99623

7. Phosphoribosylformylglycinamidine synthase (PRFGS), EC 6.3.5.3
   ATP + N2-Formyl-N1-(5-phospho-D-ribosyl)glycinamide + L-Glutamine + H2O => ADP + 2-(Formamido)-N1-(5-phospho-D-ribosyl)acetamidine + L-Glutamate + 2 H+ + Phosphate  (cytosol)
   Genes: k141_80_186
   Rhea 17129, 17130; MetaNetX MNXR138721

8. Phosphoribosylaminoimidazole synthase (PRAIS), EC 6.3.3.1
   ATP + 2-(Formamido)-N1-(5-phospho-D-ribosyl)acetamidine => ADP + 5-amino-1-(5-phospho-D-ribosyl)imidazole + H+ + Phosphate  (cytosol)
   Genes: k141_6_14 or k141_80_187
   Rhea 23032, 23033; MetaNetX MNXR138720

9. Aspartate carbamoyltransferase (ASPCT), EC 2.1.3.2
   L-Aspartate + Carbamoyl phosphate => N-Carbamoyl-L-aspartate + H+ + Phosphate  (cytosol)
   Genes: k141_72_443 or k141_72_450 or k141_72_452
   Rhea 20013, 20014; KEGG R01397; MetaNetX MNXR96080

10. Dihydroorotase (DHORTS), EC 3.5.2.3
   (S)-Dihydroorotate + H2O <=> N-Carbamoyl-L-aspartate + H+  (cytosol)
   Genes: k141_72_450 or k141_72_451 or k141_72_452
   Rhea 24296, 24297; KEGG R01993; MetaNetX MNXR97428

11. CTP synthase (glutamine) (CTPS2), EC 6.3.4.2
   ATP + L-Glutamine + H2O + UTP => ADP + CTP + L-Glutamate + 2 H+ + Phosphate  (cytosol)
   Genes: k141_72_119
   Rhea 26426, 26427; KEGG R00573; MetaNetX MNXR96945

12. Dihydoorotic acid dehydrogenase (quinone8) (DHORD2)
   (S)-Dihydroorotate + Ubiquinone-8 => Orotate + Ubiquinol-8  (cytosol)
   Genes: k141_72_448 or (k141_72_447 and k141_72_448)
   Rhea 28687, 28688; MetaNetX MNXR97418

13. Orotate phosphoribosyltransferase (ORPT), EC 2.4.2.10
   Orotidine 5'-phosphate + Diphosphate <=> Orotate + 5-Phospho-alpha-D-ribose 1-diphosphate  (cytosol)
   Genes: k141_72_445
   Rhea 10380, 10381; KEGG R01870; MetaNetX MNXR102231

14. Glutamine phosphoribosyldiphosphate amidotransferase (GLUPRT), EC 2.4.2.14
   L-Glutamine + H2O + 5-Phospho-alpha-D-ribose 1-diphosphate => L-Glutamate + Diphosphate + 5-Phospho-beta-D-ribosylamine  (cytosol)
   Genes: k141_12_11
   Rhea 14905, 14906; KEGG R01072; MetaNetX MNXR100287

15. Phosphoribosylglycinamide synthase (PRAGSr), EC 6.3.4.13
   ATP + Glycine + 5-Phospho-beta-D-ribosylamine <=> ADP + N1-(5-Phospho-D-ribosyl)glycinamide + H+ + Phosphate  (cytosol)
   Genes: k141_6_14 or k141_80_187
   KEGG R04144; MetaNetX MNXR103139

16. GAR transformylase-T (GART), EC 2.1.2.-
   ATP + Formate + N1-(5-Phospho-D-ribosyl)glycinamide => ADP + N2-Formyl-N1-(5-phospho-D-ribosyl)glycinamide + H+ + Phosphate  (cytosol)
   Genes: k141_80_188
   Rhea 24829, 24830; KEGG R06974; MetaNetX MNXR100042

17. Dihydroorotic acid (menaquinone-8) (DHORD5)
   (S)-Dihydroorotate + Menaquinone 8 => Menaquinol 8 + Orotate  (cytosol)
   Genes: k141_72_447 or (k141_72_447 and k141_72_448)
   Rhea 29199, 29200; MetaNetX MNXR97421

18. Dihydoorotic acid dehydrogenase  irreversible (DHORDi), EC 1.3.99.11
   (S)-Dihydroorotate + O2 => Hydrogen peroxide + Orotate  (cytosol)
   Genes: k141_72_447 and k141_72_448
   Rhea 15441, 15442; MetaNetX MNXR97426

19. IMP dehydrogenase (IMPD), EC 1.1.1.205
   H2O + IMP + NAD+ => H+ + NADH + Xanthosine 5'-phosphate  (cytosol)
   Genes: k141_34_44 or k141_52_33
   Rhea 11708, 11709; KEGG R01130; MetaNetX MNXR100830

20. GMP synthase (GMPS), EC 6.3.5.2
   ATP + Ammonium + Xanthosine 5'-phosphate => AMP + GMP + 2 H+ + Diphosphate  (cytosol)
   Genes: k141_12_29 or k141_77_58
   Rhea 18301, 18302; KEGG R01230; MetaNetX MNXR100383

21. Guanylate kinase  GMPdATP (GK2), EC 2.7.4.8
   DATP + GMP <=> DADP + GDP  (cytosol)
   Genes: k141_72_407
   MetaNetX MNXR100145

22. GMP synthase (GMPS2), EC 6.3.5.2
   ATP + L-Glutamine + H2O + Xanthosine 5'-phosphate => AMP + L-Glutamate + GMP + 2 H+ + Diphosphate  (cytosol)
   Genes: k141_12_29 or k141_72_72 or k141_77_58
   Rhea 11680, 11681; KEGG R01231; MetaNetX MNXR100384

23. Orotidine-5'-phosphate decarboxylase (OMPDC), EC 4.1.1.23
   H+ + Orotidine 5'-phosphate => CO2 + UMP  (cytosol)
   Genes: k141_72_446
   Rhea 11596, 11597; KEGG R00965; MetaNetX MNXR102190

24. Phosphoribosylaminoimidazolesuccinocarboxamide synthase (PRASCSi), EC 6.3.2.6
   5-amino-1-(5-phospho-D-ribosyl)imidazole-4-carboxylate + L-Aspartate + ATP => (S)-2-[5-Amino-1-(5-phospho-D-ribosyl)imidazole-4-carboxamido]succinate + ADP + H+ + Phosphate  (cytosol)
   Genes: k141_72_121 or k141_72_122
   Rhea 22628, 22629; KEGG R04591; MetaNetX MNXR108987

25. YUMP synthetase (YUMPS)
   Alpha-D-Ribose 5-phosphate + Uracil <=> H2O + Pseudouridine 5 phosphate  (cytosol)
   Genes: k141_2_73 or k141_72_290 or k141_72_96 or (k141_72_96 and k141_86_9) or (k141_60_81 and k141_72_185 and k141_72_62)
   MetaNetX MNXR103310

Genes: k141_72_120, k141_72_117, k141_47_125, k141_80_189, k141_72_443, k141_72_450, k141_72_452, k141_72_119, k141_72_448, k141_72_447, k141_72_451, k141_6_14, k141_80_187, k141_80_188, k141_72_407, k141_12_11, k141_12_29, k141_77_58, k141_72_72, k141_34_44, k141_52_33, k141_72_446, k141_72_445, k141_72_121, k141_72_122, k141_80_186, k141_2_73, k141_72_290, k141_72_96, k141_86_9, k141_60_81, k141_72_185, k141_72_62